Metabolism of xenobiotics by cytochrome P450 in Streptococcus pyogenes Alab49
Subsystem of 487215.4 (emmamglass/PATHGENN), a genome-scale metabolic model of Streptococcus pyogenes Alab49. It holds 21 reactions and 5 genes.
The model file names no subsystems; reactions are grouped by the subsystem or pathway that their identifiers have in BiGG, VMH, KEGG or MetaCyc, so a group may be only a fragment of its pathway.
Identifiers like sar:SAR0971 are KEGG genes, often of other species, which seem to stand in for this genome's matching genes.

1. glutathione-S-transferase, EC 2.5.1.18
   2,3-Epoxyaflatoxin B1 + GSH ⇌ Aflatoxin B1exo-8,9-epoxide-GSH  (cytosol)
   Genes: sar:SAR0971 or spg:SpyM3_0631

2. 1,1-Dichloroethylene-Epoxide:Glutathione S-(Chloroepoxyethyl)Transferase [2-(S-Glutathionyl)Acetyl-Chloride-Forming], EC 2.5.1.18
   2,2-Dichlorooxirane + GSH ⇌ 2-(S-Glutathionyl)acetyl chloride + Cl- + H+  (cytosol)
   Genes: sar:SAR0971 or spg:SpyM3_0631

3. Trichloroethene:Glutathione S-(1,2-Dichlorovinyl)Transferase, EC 2.5.1.18
   TCE + GSH ⇌ DCVG + H+ + Cl-  (cytosol)
   Genes: sar:SAR0971 or spg:SpyM3_0631

4. 2-(S-Glutathionyl)Acetyl-Chloride:Glutathione 2-(S-Glutathionyl)Acetyltransferase, EC 2.5.1.18
   GSH + 2-(S-Glutathionyl)acetyl chloride ⇌ 2-(S-Glutathionyl)acetyl glutathione + H+ + Cl-  (cytosol)
   Genes: sar:SAR0971 or spg:SpyM3_0631

5. Chloroacetyl-Chloride:Glutathione S-Chloroacetyltransferase, EC 2.5.1.18
   Chloroacetyl chloride + GSH ⇌ S-(2-Chloroacetyl)glutathione + H+ + Cl-  (cytosol)
   Genes: sar:SAR0971 or spg:SpyM3_0631

6. 1-Nitro-5-Hydroxy-6-Glutathionyl-5,6-Dihydronaphthalene Glutathione-Lyase (Epoxide-Forming), EC 2.5.1.18
   1-Nitronaphthalene-5,6-oxide + GSH ⇌ 1-Nitro-5-hydroxy-6-glutathionyl-5,6-dihydronaphthalene  (cytosol)
   Genes: sar:SAR0971 or spg:SpyM3_0631

7. 1-Nitro-7-Hydroxy-8-Glutathionyl-7,8-Dihydronaphthalene Glutathione-Lyase (Epoxide-Forming), EC 2.5.1.18
   1-Nitronaphthalene-7,8-oxide + GSH ⇌ 1-Nitro-7-hydroxy-8-glutathionyl-7,8-dihydronaphthalene  (cytosol)
   Genes: sar:SAR0971 or spg:SpyM3_0631

8. 2,3-Dihydro-2-S-Glutathionyl-3-Hydroxy Bromobenzene Glutathione-Lyase (Epoxide-Forming), EC 2.5.1.18
   Bromobenzene-2,3-oxide + GSH ⇌ 2,3-Dihydro-2-S-glutathionyl-3-hydroxy bromobenzene  (cytosol)
   Genes: sar:SAR0971 or spg:SpyM3_0631

9. 7,8-dihydro-7-hydroxy-8-S-glutathionyl-benzo[a]pyrene hydrolase, EC 2.5.1.18
   Benzo[a]pyrene-cis-7,8-dihydrodiol + GSH ⇌ 7,8-Dihydro-7-hydroxy-8-S-glutathionyl-benzo[a]pyrene + H2O  (cytosol)
   Genes: sar:SAR0971 or spg:SpyM3_0631

10. (1S)-Hydroxy-(2S)-Glutathionyl-1,2-Dihydronaphthalene Glutathione-Lyase (Epoxide-Forming), EC 2.5.1.18
   (1S,2R)-Naphthalene epoxide + GSH ⇌ (1S)-Hydroxy-(2S)-glutathionyl-1,2-dihydronaphthalene  (cytosol)
   Genes: sar:SAR0971 or spg:SpyM3_0631

11. S-(2,2-Dichloro-1-Hydroxy)Ethyl-Glutathione 2,2-Dichloroacetaldehyde-Lyase (Glutathione-Forming), EC 2.5.1.18
   2,2-Dichloroacetaldehyde + GSH ⇌ S-(2,2-Dichloro-1-hydroxy)ethyl glutathione  (cytosol)
   Genes: sar:SAR0971 or spg:SpyM3_0631

12. 4,5-Dihydro-4-Hydroxy-5-S-Glutathionyl-Benzo[A]Pyrene Glutathione-Lyase (Epoxide-Forming), EC 2.5.1.18
   Benzo[a]pyrene-4,5-oxide + GSH ⇌ 4,5-Dihydro-4-hydroxy-5-S-glutathionyl-benzo[a]pyrene  (cytosol)
   Genes: sar:SAR0971 or spg:SpyM3_0631

13. 2-Bromoacetaldehyde:Glutathione S-(Formylmethyl)Transferase, EC 2.5.1.18
   2-Bromoacetaldehyde + GSH ⇌ HBr + S-(Formylmethyl)glutathione + H+  (cytosol)
   Genes: sar:SAR0971 or spg:SpyM3_0631

14. 1,2-Dibromoethane:Glutathione Ethylenetransferase, EC 2.5.1.18
   1,2-Dibromoethane + GSH ⇌ Glutathione episulfonium ion + H+ + 2 HBr  (cytosol)
   Genes: sar:SAR0971 or spg:SpyM3_0631

15. (1R)-Glutathionyl-(2R)-Hydroxy-1,2-Dihydronaphthalene Glutathione-Lyase (Epoxide-Forming), EC 2.5.1.18
   GSH + (1S,2R)-Naphthalene epoxide ⇌ (1R)-Glutathionyl-(2R)-hydroxy-1,2-dihydronaphthalene  (cytosol)
   Genes: sar:SAR0971 or spg:SpyM3_0631

16. 3,4-Dihydro-3-Hydroxy-4-S-Glutathionyl Bromobenzene Glutathione-Lyase (Epoxide-Forming), EC 2.5.1.18
   Bromobenzene-3,4-oxide + GSH ⇌ 3,4-Dihydro-3-hydroxy-4-S-glutathionyl bromobenzene  (cytosol)
   Genes: sar:SAR0971 or spg:SpyM3_0631

17. 1-Nitro-5-Glutathionyl-6-Hydroxy-5,6-Dihydronaphthalene Glutathione-Lyase (Epoxide-Forming), EC 2.5.1.18
   GSH + 1-Nitronaphthalene-5,6-oxide ⇌ 1-Nitro-5-glutathionyl-6-hydroxy-5,6-dihydronaphthalene  (cytosol)
   Genes: sar:SAR0971 or spg:SpyM3_0631

18. (1R)-Hydroxy-(2R)-Glutathionyl-1,2-Dihydronaphthalene Glutathione-Lyase (Epoxide-Forming), EC 2.5.1.18
   (1R,2S)-Naphthalene epoxide + GSH ⇌ (1R)-Hydroxy-(2R)-glutathionyl-1,2-dihydronaphthalene  (cytosol)
   Genes: sar:SAR0971 or spg:SpyM3_0631

19. 1-Nitro-7-Glutathionyl-8-Hydroxy-7,8-Dihydronaphthalene Glutathione-Lyase (Epoxide-Forming), EC 2.5.1.18
   GSH + 1-Nitronaphthalene-7,8-oxide ⇌ 1-Nitro-7-glutathionyl-8-hydroxy-7,8-dihydronaphthalene  (cytosol)
   Genes: sar:SAR0971 or spg:SpyM3_0631

20. 1,2-Dihydronaphthalene-1,2-diol dehydrogenase, EC 1.3.1.20
   1,2-Dihydronaphthalene-1,2-diol + NADP → 1,2-Naphthalenediol + NADPH + H+  (cytosol)
   Genes: pta:HPL003_12505

21. Trichloroethanol:NAD+ oxidoreductase, EC 1.1.1.1
   Chloral hydrate + NADH + H+ ⇌ Trichloroethanol + H2O + NAD  (cytosol)
   Genes: spg:SpyM3_0037 or std:SPPN_10495

Genes: sar:SAR0971, spg:SpyM3_0631, pta:HPL003_12505, spg:SpyM3_0037, std:SPPN_10495